Fatty Acid Metabolism in an organism or community that the file does not name
Subsystem of SRR9275404.asm1 (Gibbons-Lab/2021_microbiome_course_data), a genome-scale metabolic model of an organism or community that the file does not name. It holds 32 reactions and 11 genes.
The model file names no subsystems; reactions are grouped by the subsystem or pathway that their identifiers have in BiGG, VMH, KEGG or MetaCyc, so a group may be only a fragment of its pathway.

1. Linoleoyl-CoA hydrolase (18:2(9Z,12Z)) (FACOAE1829Z12Z), EC 3.1.2.2
   H2O + Linoleic coenzyme A -> Coenzyme A + H+ + Linoleic acid (all cis C18:2) n-6  (cytosol)

2. Fatty acid  CoA ligase  tetradecenoate (FACOAL141), EC 6.2.1.3
   ATP + Coenzyme A + Tetradecenoate (n-C14:1) -> AMP + Diphosphate + Tetradecenoyl-CoA (n-C14:1CoA)  (cytosol)
   Genes: k141_100_20 or k141_113_64 or k141_133_71 or k141_137_10 or k141_99_26

3. Fatty acid  CoA ligase  hexanoate (FACOAL60i)
   ATP + Coenzyme A + Hexanoate (n-C6:0) -> AMP + Hexanoyl-CoA (n-C6:0CoA) + Diphosphate  (cytosol)
   Genes: k141_137_10

4. Fatty acid  CoA ligase  heptanoate transport via vectoral Co A coupling (FACOAL70t2pp)
   ATP [cytosol] + Coenzyme A [cytosol] + H+ [periplasm] + Heptanoate [periplasm] -> AMP [cytosol] + H+ [cytosol] + Heptanoyl-COA [cytosol] + Diphosphate [cytosol]
   Genes: k141_130_72 or k141_137_10

5. Acyl CoA dehydrogenase  heptanoyl CoA (ACOAD10f)
   Flavin adenine dinucleotide oxidized + Heptanoyl-COA + 2 H+ <-> Flavin adenine dinucleotide reduced + Hep 2 enoyl CoA  (cytosol)

6. Fatty acid CoA thioesterase  heptanoate (FACOAE70)
   H2O + Heptanoyl-COA -> Coenzyme A + H+ + Heptanoate  (cytosol)

7. Acyl-CoA synthetase (7:0) (FACOAL_70_c)
   ATP + Coenzyme A + Heptanoate -> AMP + Heptanoyl-COA + Diphosphate  (cytosol)
   Genes: k141_100_20 or k141_137_10

8. Fatty acid  CoA ligase  Phenyl pentanoate transport via vectoral Co A coupling (FACOALP50t2pp)
   ATP [cytosol] + Coenzyme A [cytosol] + H+ [periplasm] + 5 phenylvaleric acid [periplasm] -> AMP [cytosol] + H+ [cytosol] + Diphosphate [cytosol] + Phenyl Pentanoyl CoA Phe C50CoA [cytosol]
   Genes: k141_130_72 or k141_137_10

9. Acyl CoA dehydrogenase  Phenylpentanoyl CoA (ACOAD17f)
   Flavin adenine dinucleotide oxidized + Phenyl Pentanoyl CoA Phe C50CoA + 2 H+ <-> Flavin adenine dinucleotide reduced + Phenyl pent 2 enoyl CoA  (cytosol)

10. Fatty acid  CoA ligase  Phenyl hexanoate transport via vectoral Co A coupling (FACOALP60t2pp)
   ATP [cytosol] + Coenzyme A [cytosol] + H+ [periplasm] + 6 Phenylhexanoic acid [periplasm] -> AMP [cytosol] + H+ [cytosol] + Phenyl Hexanoyl CoA Phe C160CoA [cytosol] + Diphosphate [cytosol]
   Genes: k141_130_72 or k141_137_10

11. Acyl CoA dehydrogenase  Phenylhexanoyl CoA (ACOAD16f)
   Flavin adenine dinucleotide oxidized + Phenyl Hexanoyl CoA Phe C160CoA + 2 H+ <-> Flavin adenine dinucleotide reduced + Phenyl hexa 2 enoyl CoA  (cytosol)

12. Fatty acid  CoA ligase  Phenyl heptanoate transport via vectoral Co A coupling (FACOALP70t2pp)
   ATP [cytosol] + Coenzyme A [cytosol] + H+ [periplasm] + 7 Phenylheptanoic acid [periplasm] -> AMP [cytosol] + H+ [cytosol] + Phenyl Heptanoyl CoA Phe C70CoA [cytosol] + Diphosphate [cytosol]
   Genes: k141_130_72 or k141_137_10

13. Acyl CoA dehydrogenase  Phenylheptanoyl CoA (ACOAD15f)
   Flavin adenine dinucleotide oxidized + Phenyl Heptanoyl CoA Phe C70CoA + 2 H+ <-> Flavin adenine dinucleotide reduced + Phenyl hepta 2 enoyl CoA  (cytosol)

14. Fatty acid  CoA ligase  Phenyl octanoate transport via vectoral Co A coupling (FACOALP80t2pp)
   ATP [cytosol] + Coenzyme A [cytosol] + H+ [periplasm] + 8 Phenyloctanoic acid [periplasm] -> AMP [cytosol] + H+ [cytosol] + Phenyl Octanoyl CoA Phe C80CoA [cytosol] + Diphosphate [cytosol]
   Genes: k141_130_72 or k141_137_10

15. Acyl CoA dehydrogenase  Phenyloctanoyl CoA (ACOAD14f)
   Flavin adenine dinucleotide oxidized + Phenyl Octanoyl CoA Phe C80CoA + 2 H+ <-> Flavin adenine dinucleotide reduced + Phenyl octa 2 enoyl CoA  (cytosol)

16. Palmitoyl Coenzyme A Hydrolase (HMR_0260)
   H2O + Vaccenyl coenzyme A -> Coenzyme A + H+ + Vaccenic acid  (cytosol)

17. Malonyl-CoA Decarboxylase cytoplasmic (MCD), EC 4.1.1.9
   H+ + Malonyl CoA -> Acetyl-CoA + CO2  (cytosol)
   Genes: k141_109_13 and k141_123_2 and k141_97_30

18. Fatty acid synthase  n C80   lumped reaction (FAS80_L), EC 2.3.1.85
   Acetyl-CoA + 8 H+ + 3 Malonyl CoA + 6 Nicotinamide adenine dinucleotide phosphate - reduced -> 3 CO2 + 4 Coenzyme A + 2 H2O + 6 Nicotinamide adenine dinucleotide phosphate + Octanoate (n-C8:0)  (cytosol)
   Genes: k141_135_2

19. Fatty acid synthase  n C100 (FAS100), EC 2.3.1.85
   3 H+ + Malonyl CoA + 2 Nicotinamide adenine dinucleotide phosphate - reduced + Octanoate (n-C8:0) -> CO2 + Coenzyme A + Decanoate (n-C10:0) + H2O + 2 Nicotinamide adenine dinucleotide phosphate  (cytosol)
   Genes: k141_135_2

20. Fatty acid synthase  n C120 (FAS120), EC 2.3.1.85
   Decanoate (n-C10:0) + 3 H+ + Malonyl CoA + 2 Nicotinamide adenine dinucleotide phosphate - reduced -> CO2 + Coenzyme A + Dodecanoate (n-C12:0) + H2O + 2 Nicotinamide adenine dinucleotide phosphate  (cytosol)
   Genes: k141_135_2

21. Fatty acid synthase  n C140 (FAS140), EC 2.3.1.85
   Dodecanoate (n-C12:0) + 3 H+ + Malonyl CoA + 2 Nicotinamide adenine dinucleotide phosphate - reduced -> CO2 + Coenzyme A + H2O + 2 Nicotinamide adenine dinucleotide phosphate + Tetradecanoate (n-C14:0)  (cytosol)
   Genes: k141_135_2 or k141_31_3

22. Fatty acid synthase  n C160 (FAS160), EC 2.3.1.85
   3 H+ + Malonyl CoA + 2 Nicotinamide adenine dinucleotide phosphate - reduced + Tetradecanoate (n-C14:0) -> CO2 + Coenzyme A + H2O + Hexadecanoate (n-C16:0) + 2 Nicotinamide adenine dinucleotide phosphate  (cytosol)
   Genes: k141_135_2

23. Fatty acid synthase  n C180 (FAS180), EC 2.3.1.85
   3 H+ + Hexadecanoate (n-C16:0) + Malonyl CoA + 2 Nicotinamide adenine dinucleotide phosphate - reduced -> CO2 + Coenzyme A + H2O + 2 Nicotinamide adenine dinucleotide phosphate + Octadecanoate (n-C18:0)  (cytosol)
   Genes: k141_135_2

24. Fatty acid synthase  n C181 (FAS181)
   4 H+ + Hexadecanoate (n-C16:0) + Malonyl CoA + 3 Nicotinamide adenine dinucleotide phosphate - reduced + O2 -> CO2 + Coenzyme A + 3 H2O + 3 Nicotinamide adenine dinucleotide phosphate + Octadecenoate (n-C18:1)  (cytosol)
   Genes: k141_135_2

25. Fatty acid synthase  n C161 (FAS161)
   4 H+ + Malonyl CoA + 3 Nicotinamide adenine dinucleotide phosphate - reduced + O2 + Tetradecanoate (n-C14:0) -> CO2 + Coenzyme A + 3 H2O + Hexadecenoate (n-C16:1) + 3 Nicotinamide adenine dinucleotide phosphate  (cytosol)
   Genes: k141_135_2

26. Long-Chain-Fatty-Acid Coenzyme A Ligase (HMR_0188)
   ATP + Coenzyme A + Dodecanoate (n-C12:0) -> AMP + Dodecanoyl-CoA (n-C12:0CoA) + Diphosphate  (cytosol)
   Genes: k141_100_20 or k141_113_64 or k141_133_71 or k141_137_10

27. PLIPA1E160, EC 3.1.1.32
   H2O + Phosphatidylethanolamine (dihexadecanoyl, n-C16:0) -> 2-Acyl-sn-glycero-3-phosphoethanolamine (n-C16:0) + H+ + Hexadecanoate (n-C16:0)  (cytosol)

28. PLIPA1E180, EC 3.1.1.32
   H2O + Phosphatidylethanolamine (dioctadecanoyl, n-C18:0) -> 2-Acyl-sn-glycero-3-phosphoethanolamine (n-C18:0) + H+ + Octadecanoate (n-C18:0)  (cytosol)

29. Fatty acid CoA thioesterase  pentanoate (FACOAE50)
   H2O + Pentanoyl-CoA -> Coenzyme A + H+ + Pentanoate  (cytosol)

30. Fatty acid  CoA ligase  pentanoate (FACOAL50i)
   ATP + Coenzyme A + Pentanoate -> AMP + Diphosphate + Pentanoyl-CoA  (cytosol)
   Genes: k141_137_10

31. Fatty acid CoA thioesterase  nonanoate (FACOAE90)
   H2O + Nonanoyl CoA -> Coenzyme A + H+ + Nonanoate  (cytosol)

32. Fatty acid  CoA ligase  nonanoic acid (FACOAL90i)
   ATP + Coenzyme A + Nonanoate -> AMP + Nonanoyl CoA + Diphosphate  (cytosol)
   Genes: k141_137_10

Genes: k141_100_20, k141_113_64, k141_133_71, k141_137_10, k141_99_26, k141_130_72, k141_135_2, k141_31_3, k141_109_13, k141_123_2, k141_97_30